Cardiolipin Biosynthesis CL(18:2(9Z,12Z)/18:1(9Z)/18:2(9Z,12Z)/18:2(9Z,11Z)) (PW300868)

Organism: Mus musculus
Category: Metabolic
Propagated by homology from PW219157

Summary
Cardiolipin (CL) is an important component of the inner mitochondrial membrane where it constitutes about 20% of the total lipid composition. It is essential for the optimal function of numerous enzymes that are involved in mitochondrial energy metabolism (Wikipedia). Cardiolipin biosynthesis occurs mainly in the mitochondria, but there also exists an alternative synthesis route for CDP-diacylglycerol that takes place in the endoplasmic reticulum. This second route may supplement this pathway. All membrane-localized enzymes are coloured dark green in the image. First, dihydroxyacetone phosphate (or glycerone phosphate) from glycolysis is used by the cytosolic enzyme glycerol-3-phosphate dehydrogenase [NAD(+)] to synthesize sn-glycerol 3-phosphate. Second, the mitochondrial outer membrane enzyme glycerol-3-phosphate acyltransferase esterifies an acyl-group to the sn-1 position of sn-glycerol 3-phosphate to form 1-acyl-sn-glycerol 3-phosphate (lysophosphatidic acid or LPA). Third, the enzyme 1-acyl-sn-glycerol-3-phosphate acyltransferase converts LPA into phosphatidic acid (PA or 1,2-diacyl-sn-glycerol 3-phosphate) by esterifying an acyl-group to the sn-2 position of the glycerol backbone. PA is then transferred to the inner mitochondrial membrane to continue cardiolipin synthesis. Fourth, magnesium-dependent phosphatidate cytidylyltransferase catalyzes the conversion of PA into CDP-diacylglycerol. Fifth, CDP-diacylglycerol--glycerol-3-phosphate 3-phosphatidyltransferase synthesizes phosphatidylglycerophosphate (PGP). Sixth, phosphatidylglycerophosphatase and protein-tyrosine phosphatase dephosphorylates PGP to form phosphatidylglycerol (PG). Last, cardiolipin synthase catalyzes the synthesis of cardiolipin by transferring a phosphatidyl group from a second CDP-diacylglycerol to PG. It requires a divalent metal cation cofactor.

Reactions among these elements
1. Dihydroxyacetone phosphate + NADH => Glycerol 3-phosphate + NAD; catalysed by Glycerol-3-phosphate dehydrogenase [NAD(+)], cytoplasmic (Gpd1)
2. Linoleoyl-CoA + Glycerol 3-phosphate => Coenzyme A + LysoPA(18:2(9Z,12Z)/0:0); catalysed by Glycerol-3-phosphate acyltransferase (Gpam), glycerol-3-phosphate acyltransferase
3. LysoPA(18:2(9Z,12Z)/0:0) + Oleoyl-CoA => PA(18:2(9Z,12Z)/18:1(9Z)) + Coenzyme A; catalysed by 1-Acyl-sn-glycerol-3-phosphate acyltransferase epsilon (Agpat5)
4. Cytidine triphosphate + PA(18:2(9Z,12Z)/18:1(9Z)) => Pyrophosphate + CDP-DG(18:2(9Z,12Z)/18:1(9Z)); catalysed by Phosphatidate cytidylyltransferase 2 (Cds2)
5. CDP-DG(18:2(9Z,12Z)/18:1(9Z)) + Glycerol 3-phosphate => PGP(18:2(9Z,12Z)/18:1(9Z)) + Cytidine monophosphate; catalysed by CDP-diacylglycerol--glycerol-3-phosphate 3-phosphatidyltransferase, mitochondrial (Pgs1)

Proteins
Glycerol-3-phosphate dehydrogenase [NAD(+)], cytoplasmic (Gpd1, P13707); Glycerol-3-phosphate dehydrogenase [NAD(+)], cytoplasmic (Gpd1, Q5DTS5); 1-Acyl-sn-glycerol-3-phosphate acyltransferase epsilon (Agpat5, Q9D1E8); 1-acyl-sn-glycerol-3-phosphate acyltransferase epsilon (Agpat5, Q8CGN6); Phosphatidate cytidylyltransferase 2 (Cds2, Q99L43); Phosphatidate cytidylyltransferase 2 (Cds2, Q6NSU1); CDP-diacylglycerol--glycerol-3-phosphate 3-phosphatidyltransferase, mitochondrial (Pgs1, Q8BHF7); CDP-diacylglycerol--glycerol-3-phosphate 3-phosphatidyltransferase, mitochondrial (Pgs1, Q8R4R7); Phosphatidylglycerophosphatase and protein-tyrosine phosphatase 1 (Ptpmt1, Q66GT5); Phosphatidylglycerophosphatase and protein-tyrosine phosphatase 1 (Ptpmt1, Q9D622); Glycerol-3-phosphate acyltransferase; Cardiolipin synthase

Genes in the diagram
Gpam, Crls1

Metabolites
CDP-DG(18:2(9Z,12Z)/18:1(9Z)); Coenzyme A; Cytidine monophosphate; Cytidine triphosphate; Dihydroxyacetone phosphate; Glycerol 3-phosphate; Hydrogen Ion; Linoleoyl-CoA; LysoPA(18:2(9Z,12Z)/0:0); NAD; NADH; Oleoyl-CoA; PA(18:2(9Z,12Z)/18:1(9Z)); PG(16:0/16:0); PGP(18:2(9Z,12Z)/18:1(9Z)); Phosphate; Pyrophosphate; Water